Transport, periplasmatic in Escherichia coli ONT H33 str C48 93 (part 4 of 5)
Subsystem of AGORA2 Escherichia coli ONT H33 str C48 93, a genome-scale metabolic model of Escherichia coli ONT H33 str C48 93, version 2.01. It holds 1142 reactions.

684. Ketoprofen Glucuronide diffusion extracellular to periplasm
   Ketoprofen Glucuronide [extracellular space] ⇌ Ketoprofen Glucuronide [periplasm]

685. Glucuronate transport in via proton symport Ketoprofen Glucuronide, periplasmatic
   H+ [periplasm] + Ketoprofen Glucuronide [periplasm] → H+ [cytosol] + Ketoprofen Glucuronide [cytosol]

686. beta-glucuronidase reaction product export Ketoprofen (2-(3-Benzoylphenyl)Propionic Acid), periplasmatic
   Ketoprofen (2-(3-Benzoylphenyl)Propionic Acid) [cytosol] → Ketoprofen (2-(3-Benzoylphenyl)Propionic Acid) [periplasm]

687. Ketoprofen (2-(3-Benzoylphenyl)Propionic Acid) diffusion extracellular to periplasm
   Ketoprofen (2-(3-Benzoylphenyl)Propionic Acid) [extracellular space] ⇌ Ketoprofen (2-(3-Benzoylphenyl)Propionic Acid) [periplasm]

688. potassium diffusion extracellular to periplasm
   potassium [extracellular space] ⇌ potassium [periplasm]

689. potassium transport via uniport reversible (facilitated diffusion), periplasmatic
   potassium [periplasm] ⇌ potassium [cytosol]

690. potassium proton antiporter irreversible, periplasmatic
   H+ [periplasm] + potassium [cytosol] → H+ [cytosol] + potassium [periplasm]

691. Lactulose diffusion extracellular to periplasm
   Lactulose [extracellular space] ⇌ Lactulose [periplasm]

692. Lactulose transport via proton symport, periplasmatic
   H+ [periplasm] + Lactulose [periplasm] ⇌ H+ [cytosol] + Lactulose [cytosol]

693. D-lactate diffusion extracellular to periplasm
   D-lactate [extracellular space] ⇌ D-lactate [periplasm]

694. D-Lactate Transport via Proton Symport, periplasmatic
   H+ [periplasm] + D-lactate [periplasm] ⇌ H+ [cytosol] + D-lactate [cytosol]

695. L-lactate diffusion extracellular to periplasm
   L-lactate [extracellular space] ⇌ L-lactate [periplasm]

696. L-Lactate Reversible Transport via Proton Symport, periplasmatic
   H+ [periplasm] + L-lactate [periplasm] ⇌ H+ [cytosol] + L-lactate [cytosol]

697. Lactose diffusion extracellular to periplasm
   Lactose [extracellular space] ⇌ Lactose [periplasm]

698. lactose transport via ABC system (import), periplasmatic
   ATP [cytosol] + H2O [cytosol] + Lactose [periplasm] → ADP [cytosol] + H+ [cytosol] + Lactose [cytosol] + phosphate [cytosol]

699. Lactose transport via proton symport, periplasmatic
   H+ [periplasm] + Lactose [periplasm] ⇌ H+ [cytosol] + Lactose [cytosol]

700. L-cysteate(1-) diffusion extracellular to periplasm
   L-cysteate(1-) [extracellular space] ⇌ L-cysteate(1-) [periplasm]

701. L-cysteate transport via ABC system, periplasmatic
   L-cysteate(1-) [periplasm] + ATP [cytosol] + H2O [cytosol] → L-cysteate(1-) [cytosol] + ADP [cytosol] + H+ [cytosol] + phosphate [cytosol]

702. L-leucine diffusion extracellular to periplasm
   L-leucine [extracellular space] ⇌ L-leucine [periplasm]

703. L-leucine transport via ABC system, periplasmatic
   ATP [cytosol] + H2O [cytosol] + L-leucine [periplasm] → ADP [cytosol] + H+ [cytosol] + L-leucine [cytosol] + phosphate [cytosol]

704. L-leucine reversible transport via proton symport, periplasmatic
   H+ [periplasm] + L-leucine [periplasm] ⇌ H+ [cytosol] + L-leucine [cytosol]

705. beta-glucuronidase reaction product export Losartan-E3174/ losartan-M6, periplasmatic
   Losartan-E3174/ losartan-M6 [cytosol] → Losartan-E3174/ losartan-M6 [periplasm]

706. Losartan-E3174/ losartan-M6 diffusion extracellular to periplasm
   Losartan-E3174/ losartan-M6 [extracellular space] ⇌ Losartan-E3174/ losartan-M6 [periplasm]

707. Losartan-N1-glucuronide diffusion extracellular to periplasm
   Losartan-N1-glucuronide [extracellular space] ⇌ Losartan-N1-glucuronide [periplasm]

708. Glucuronate transport in via proton symport Losartan-N1-glucuronide, periplasmatic
   H+ [periplasm] + Losartan-N1-glucuronide [periplasm] → H+ [cytosol] + Losartan-N1-glucuronide [cytosol]

709. Losartan-M4 (glucuronide derivative) diffusion extracellular to periplasm
   Losartan-M4 (glucuronide derivative) [extracellular space] ⇌ Losartan-M4 (glucuronide derivative) [periplasm]

710. Glucuronate transport in via proton symport Losartan-M4 (glucuronide derivative), periplasmatic
   H+ [periplasm] + Losartan-M4 (glucuronide derivative) [periplasm] → H+ [cytosol] + Losartan-M4 (glucuronide derivative) [cytosol]

711. Losartan-N2-glucuronide / Losartan-M7 diffusion extracellular to periplasm
   Losartan-N2-glucuronide / Losartan-M7 [extracellular space] ⇌ Losartan-N2-glucuronide / Losartan-M7 [periplasm]

712. Glucuronate transport in via proton symport Losartan-N2-glucuronide / Losartan-M7, periplasmatic
   H+ [periplasm] + Losartan-N2-glucuronide / Losartan-M7 [periplasm] → H+ [cytosol] + Losartan-N2-glucuronide / Losartan-M7 [cytosol]

713. beta-glucuronidase reaction product export Losartan, periplasmatic
   Losartan [cytosol] → Losartan [periplasm]

714. Losartan diffusion extracellular to periplasm
   Losartan [extracellular space] ⇌ Losartan [periplasm]

715. Maltohexaose diffusion extracellular to periplasm
   Maltohexaose [extracellular space] ⇌ Maltohexaose [periplasm]

716. maltohexaose transport via ABC system, periplasmatic
   ATP [cytosol] + H2O [cytosol] + Maltohexaose [periplasm] → ADP [cytosol] + H+ [cytosol] + Maltohexaose [cytosol] + phosphate [cytosol]

717. maltotriose diffusion extracellular to periplasm
   maltotriose [extracellular space] ⇌ maltotriose [periplasm]

718. Maltotriose transport via ABC system, periplasmatic, EC 3.6.3
   ATP [cytosol] + H2O [cytosol] + maltotriose [periplasm] → ADP [cytosol] + H+ [cytosol] + maltotriose [cytosol] + phosphate [cytosol]

719. Maltose diffusion extracellular to periplasm
   Maltose [extracellular space] ⇌ Maltose [periplasm]

720. maltose transport via ABC system, periplasmatic, EC 3.6.3.19
   ATP [cytosol] + H2O [cytosol] + Maltose [periplasm] → ADP [cytosol] + H+ [cytosol] + Maltose [cytosol] + phosphate [cytosol]

721. maltose transport via PEP:Pyr PTS, periplasmatic
   Maltose [periplasm] + Phosphoenolpyruvate [cytosol] → Maltose 6-phosphate [cytosol] + Pyruvate [cytosol]

722. (S)-malate(2-) diffusion extracellular to periplasm
   L-malate [extracellular space] ⇌ L-malate [periplasm]

723. Malate transport via proton symport (2 H), periplasmatic
   2 H+ [periplasm] + L-malate [periplasm] → 2 H+ [cytosol] + L-malate [cytosol]

724. D-Mannose 6-phosphate diffusion extracellular to periplasm
   D-Mannose 6-phosphate [extracellular space] ⇌ D-Mannose 6-phosphate [periplasm]

725. Mannose-6-phosphate transport via phosphate antiport, periplasmatic
   D-Mannose 6-phosphate [periplasm] + 2 phosphate [cytosol] → D-Mannose 6-phosphate [cytosol] + 2 phosphate [periplasm]

726. mannotriose (beta-1,4) diffusion extracellular to periplasm
   mannotriose (beta-1,4) [extracellular space] ⇌ mannotriose (beta-1,4) [periplasm]

727. mannotriose transport via ABC transporter, periplasmatic
   ATP [cytosol] + H2O [cytosol] + mannotriose (beta-1,4) [periplasm] → ADP [cytosol] + H+ [cytosol] + mannotriose (beta-1,4) [cytosol] + phosphate [cytosol]

728. D-Mannose diffusion extracellular to periplasm
   D-Mannose [extracellular space] ⇌ D-Mannose [periplasm]

729. mannose transport via ABC transporter, periplasmatic
   ATP [cytosol] + H2O [cytosol] + D-Mannose [periplasm] → ADP [cytosol] + H+ [cytosol] + D-Mannose [cytosol] + phosphate [cytosol]

730. D-mannose transport via PEP:Pyr PTS, periplasmatic
   D-Mannose [periplasm] + Phosphoenolpyruvate [cytosol] → D-Mannose 6-phosphate [cytosol] + Pyruvate [cytosol]

731. Midazolam-Glucuronide diffusion extracellular to periplasm
   Midazolam-Glucuronide [extracellular space] ⇌ Midazolam-Glucuronide [periplasm]

732. Glucuronate transport in via proton symport Midazolam-glucuronide, periplasmatic
   H+ [periplasm] + Midazolam-Glucuronide [periplasm] → H+ [cytosol] + Midazolam-Glucuronide [cytosol]

733. Midazolam Glucuronide diffusion extracellular to periplasm
   Midazolam Glucuronide [extracellular space] ⇌ Midazolam Glucuronide [periplasm]

734. Glucuronate transport in via proton symport Midazolam Glucuronide, periplasmatic
   H+ [periplasm] + Midazolam Glucuronide [periplasm] → H+ [cytosol] + Midazolam Glucuronide [cytosol]

735. beta-glucuronidase reaction product export Midazolam, periplasmatic
   Midazolam [cytosol] → Midazolam [periplasm]

736. Midazolam diffusion extracellular to periplasm
   Midazolam [extracellular space] ⇌ Midazolam [periplasm]

737. Melibiose diffusion extracellular to periplasm
   Melibiose [extracellular space] ⇌ Melibiose [periplasm]

738. Melibiose transport in via symport, reversible, periplasmatic
   H+ [periplasm] + Melibiose [periplasm] ⇌ H+ [cytosol] + Melibiose [cytosol]

739. methanol diffusion extracellular to periplasm
   methanol [extracellular space] ⇌ methanol [periplasm]

740. Methanol Diffusion, periplasmatic
   methanol [periplasm] ⇌ methanol [cytosol]

741. L-methionyl-L-alanine diffusion extracellular to periplasm
   L-methionyl-L-alanine [extracellular space] ⇌ L-methionyl-L-alanine [periplasm]

742. L-methionyl-L-alanine transport via ABC system, periplasmatic
   ATP [cytosol] + H2O [cytosol] + L-methionyl-L-alanine [periplasm] → ADP [cytosol] + H+ [cytosol] + L-methionyl-L-alanine [cytosol] + phosphate [cytosol]

743. L-methionine-R-sulfoxide diffusion extracellular to periplasm
   L-methionine-R-sulfoxide [extracellular space] ⇌ L-methionine-R-sulfoxide [periplasm]

744. L-methionine R-oxide transport via ABC system, periplasmatic
   ATP [cytosol] + H2O [cytosol] + L-methionine-R-sulfoxide [periplasm] → ADP [cytosol] + H+ [cytosol] + L-methionine-R-sulfoxide [cytosol] + phosphate [cytosol]

745. L-Methionine Sulfoxide diffusion extracellular to periplasm
   L-Methionine Sulfoxide [extracellular space] ⇌ L-Methionine Sulfoxide [periplasm]

746. L-methionine S-oxide transport via ABC system, periplasmatic
   ATP [cytosol] + H2O [cytosol] + L-Methionine Sulfoxide [periplasm] → ADP [cytosol] + H+ [cytosol] + L-Methionine Sulfoxide [cytosol] + phosphate [cytosol]

747. D-Methionine diffusion extracellular to periplasm
   D-Methionine [extracellular space] ⇌ D-Methionine [periplasm]

748. D-methionine transport via ABC system, periplasmatic
   ATP [cytosol] + H2O [cytosol] + D-Methionine [periplasm] → ADP [cytosol] + H+ [cytosol] + D-Methionine [cytosol] + phosphate [cytosol]

749. L-methionine diffusion extracellular to periplasm
   L-methionine [extracellular space] ⇌ L-methionine [periplasm]

750. magnesium diffusion extracellular to periplasm
   magnesium [extracellular space] ⇌ magnesium [periplasm]

751. magnesium transport via ABC system, periplasmatic
   ATP [cytosol] + H2O [cytosol] + magnesium [periplasm] → ADP [cytosol] + H+ [cytosol] + magnesium [cytosol] + phosphate [cytosol]

752. magnesium transport in/out via permease (no H+), periplasmatic
   magnesium [cytosol] ⇌ magnesium [periplasm]

753. Misonidazole Glucuronide diffusion extracellular to periplasm
   Misonidazole Glucuronide [extracellular space] ⇌ Misonidazole Glucuronide [periplasm]

754. Glucuronate transport in via proton symport Misonidazole Glucuronide, periplasmatic
   H+ [periplasm] + Misonidazole Glucuronide [periplasm] → H+ [cytosol] + Misonidazole Glucuronide [cytosol]

755. beta-glucuronidase reaction product export Misonidazole, periplasmatic
   Misonidazole [cytosol] → Misonidazole [periplasm]

756. Misonidazole diffusion extracellular to periplasm
   Misonidazole [extracellular space] ⇌ Misonidazole [periplasm]

757. Menaquinone Secretion/ Uptake (Menaquinone 8), periplasmatic
   Menaquinone 8 [cytosol] ⇌ Menaquinone 8 [periplasm]

758. Menaquinone 8 diffusion extracellular to periplasm
   Menaquinone 8 [extracellular space] ⇌ Menaquinone 8 [periplasm]

759. Mn2+ diffusion extracellular to periplasm
   Mn2+ [extracellular space] ⇌ Mn2+ [periplasm]

760. manganese transport via ABC system, periplasmatic
   ATP [cytosol] + H2O [cytosol] + Mn2+ [periplasm] → ADP [cytosol] + H+ [cytosol] + Mn2+ [cytosol] + phosphate [cytosol]

761. manganese transport in via proton symport, periplasmatic
   H+ [periplasm] + Mn2+ [periplasm] → H+ [cytosol] + Mn2+ [cytosol]

762. D-Mannitol diffusion extracellular to periplasm
   D-Mannitol [extracellular space] ⇌ D-Mannitol [periplasm]

763. mannitol transport via PEP:Pyr PTS, periplasmatic
   D-Mannitol [periplasm] + Phosphoenolpyruvate [cytosol] → D-Mannitol 1-phosphate [cytosol] + Pyruvate [cytosol]

764. 3-(n-Morpholino)Propanesulfonic Acid diffusion extracellular to periplasm
   3-(n-Morpholino)Propanesulfonic Acid [extracellular space] ⇌ 3-(n-Morpholino)Propanesulfonic Acid [periplasm]

765. MOPS transport via ABC system, periplasmatic
   ATP [cytosol] + H2O [cytosol] + 3-(n-Morpholino)Propanesulfonic Acid [periplasm] → ADP [cytosol] + H+ [cytosol] + 3-(n-Morpholino)Propanesulfonic Acid [cytosol] + phosphate [cytosol]

766. Menaquinone 7 secretion, periplasmatic
   Menaquinone 7 [cytosol] → Menaquinone 7 [periplasm]

767. Menaquinone 7 diffusion extracellular to periplasm
   Menaquinone 7 [extracellular space] ⇌ Menaquinone 7 [periplasm]

768. Morphine 3-Glucuronide diffusion extracellular to periplasm
   Morphine 3-Glucuronide [extracellular space] ⇌ Morphine 3-Glucuronide [periplasm]

769. Glucuronate transport in via proton symport Morphine 3-Glucuronide, periplasmatic
   H+ [periplasm] + Morphine 3-Glucuronide [periplasm] → H+ [cytosol] + Morphine 3-Glucuronide [cytosol]

770. Morphine 6-Glucuronide diffusion extracellular to periplasm
   Morphine 6-Glucuronide [extracellular space] ⇌ Morphine 6-Glucuronide [periplasm]

771. Glucuronate transport in via proton symport Morphine 6-Glucuronide, periplasmatic
   H+ [periplasm] + Morphine 6-Glucuronide [periplasm] → H+ [cytosol] + Morphine 6-Glucuronide [cytosol]

772. beta-glucuronidase reaction product export Morphine, periplasmatic
   Morphine [cytosol] → Morphine [periplasm]

773. Morphine diffusion extracellular to periplasm
   Morphine [extracellular space] ⇌ Morphine [periplasm]

774. methanesulfonate diffusion extracellular to periplasm
   methanesulfonate [extracellular space] ⇌ methanesulfonate [periplasm]

775. methanesulfonate transport via ABC system (periplasm), periplasmatic
   ATP [cytosol] + H2O [cytosol] + methanesulfonate [periplasm] → ADP [cytosol] + H+ [cytosol] + methanesulfonate [cytosol] + phosphate [cytosol]

776. Transport of Thf, Extracellular , periplasmatic
   5-Methyltetrahydrofolate [cytosol] → 5-Methyltetrahydrofolate [periplasm]

777. Metronidazole Beta-D-Glucuronide diffusion extracellular to periplasm
   Metronidazole Beta-D-Glucuronide [extracellular space] ⇌ Metronidazole Beta-D-Glucuronide [periplasm]

778. Glucuronate transport in via proton symport Metronidazole Beta-D-Glucuronide, periplasmatic
   H+ [periplasm] + Metronidazole Beta-D-Glucuronide [periplasm] → H+ [cytosol] + Metronidazole Beta-D-Glucuronide [cytosol]

779. beta-glucuronidase reaction product export Metronidazole, periplasmatic
   Metronidazole [cytosol] → Metronidazole [periplasm]

780. Metronidazole diffusion extracellular to periplasm
   Metronidazole [extracellular space] ⇌ Metronidazole [periplasm]

781. Sodium diffusion extracellular to periplasm
   Sodium [extracellular space] ⇌ Sodium [periplasm]

782. Nicotinic acid transport by proton symport reversible, periplasmatic
   H+ [cytosol] + Nicotinate [cytosol] ⇌ H+ [periplasm] + Nicotinate [periplasm]

783. Nicotinate diffusion extracellular to periplasm
   Nicotinate [extracellular space] ⇌ Nicotinate [periplasm]

784. Sodium Proton Antiporter (H:Na Is 1:1), periplasmatic
   H+ [periplasm] + Sodium [cytosol] ⇌ H+ [cytosol] + Sodium [periplasm]

785. Nicotinamide transport by proton symport reversible, periplasmatic
   H+ [cytosol] + Nicotinamide [cytosol] ⇌ H+ [periplasm] + Nicotinamide [periplasm]

786. Nicotinamide diffusion extracellular to periplasm
   Nicotinamide [extracellular space] ⇌ Nicotinamide [periplasm]

787. Nitrosochloramphenicol diffusion extracellular to periplasm
   Nitrosochloramphenicol [extracellular space] ⇌ Nitrosochloramphenicol [periplasm]

788. Transport of Ammonium ion, periplasmatic
   Ammonium [periplasm] ⇌ Ammonium [cytosol]

789. Ammonium diffusion extracellular to periplasm
   Ammonium [extracellular space] ⇌ Ammonium [periplasm]

790. NMN diffusion extracellular to periplasm
   NMN [extracellular space] ⇌ NMN [periplasm]

791. NMN permease, periplasmatic
   NMN [periplasm] → NMN [cytosol]

792. Nitrite diffusion extracellular to periplasm
   Nitrite [extracellular space] ⇌ Nitrite [periplasm]

793. nitrite transport in via proton symport, irreversible, periplasmatic
   H+ [periplasm] + Nitrite [periplasm] → H+ [cytosol] + Nitrite [cytosol]

794. nitrate transport in via nitrite antiport, periplasmatic
   Nitrite [cytosol] + Nitrate [periplasm] → Nitrite [periplasm] + Nitrate [cytosol]

795. Nitrate diffusion extracellular to periplasm
   Nitrate [extracellular space] ⇌ Nitrate [periplasm]

796. nitrate transport via ABC system, periplasmatic, EC 3.6.3.26
   ATP [cytosol] + H2O [cytosol] + Nitrate [periplasm] → ADP [cytosol] + H+ [cytosol] + Nitrate [cytosol] + phosphate [cytosol]

797. nitrate transport in via proton symport, periplasmatic
   H+ [periplasm] + Nitrate [periplasm] → H+ [cytosol] + Nitrate [cytosol]

798. Nisoldipine (M5) Glucuronide diffusion extracellular to periplasm
   Nisoldipine (M5) Glucuronide [extracellular space] ⇌ Nisoldipine (M5) Glucuronide [periplasm]

799. Glucuronate transport in via proton symport Nisoldipine (M5) Glucuronide, periplasmatic
   H+ [periplasm] + Nisoldipine (M5) Glucuronide [periplasm] → H+ [cytosol] + Nisoldipine (M5) Glucuronide [cytosol]

800. beta-glucuronidase reaction product export Nisoldipine (M5), periplasmatic
   Nisoldipine (M5) [cytosol] → Nisoldipine (M5) [periplasm]

801. Nisoldipine (M5) diffusion extracellular to periplasm
   Nisoldipine (M5) [extracellular space] ⇌ Nisoldipine (M5) [periplasm]

802. Norverapamil Glucuronide diffusion extracellular to periplasm
   Norverapamil Glucuronide [extracellular space] ⇌ Norverapamil Glucuronide [periplasm]

803. Glucuronate transport in via proton symport Norverapamil Glucuronide, periplasmatic
   H+ [periplasm] + Norverapamil Glucuronide [periplasm] → H+ [cytosol] + Norverapamil Glucuronide [cytosol]

804. Norverapamil diffusion extracellular to periplasm
   Norverapamil [extracellular space] ⇌ Norverapamil [periplasm]

805. Nitrazepam, Benzalin, Neozepam diffusion extracellular to periplasm
   Nitrazepam, Benzalin, Neozepam [extracellular space] ⇌ Nitrazepam, Benzalin, Neozepam [periplasm]

806. N-Hydroxylated Phenacetin Glucuronide diffusion extracellular to periplasm
   N-Hydroxylated Phenacetin Glucuronide [extracellular space] ⇌ N-Hydroxylated Phenacetin Glucuronide [periplasm]

807. Glucuronate transport in via proton symport N-Hydroxylated Phenacetin Glucuronide, periplasmatic
   N-Hydroxylated Phenacetin Glucuronide [periplasm] + H+ [periplasm] → N-Hydroxylated Phenacetin Glucuronide [cytosol] + H+ [cytosol]

808. beta-glucuronidase reaction product export N-Hydroxylated Phenacetin, periplasmatic
   N-Hydroxylated Phenacetin [cytosol] → N-Hydroxylated Phenacetin [periplasm]

809. N-Hydroxylated Phenacetin diffusion extracellular to periplasm
   N-Hydroxylated Phenacetin [extracellular space] ⇌ N-Hydroxylated Phenacetin [periplasm]

810. O2 transport in via diffusion, periplasmatic
   O2 [periplasm] → O2 [cytosol]

811. O2 diffusion extracellular to periplasm
   O2 [extracellular space] ⇌ O2 [periplasm]

812. octadecanoate (n-C18:0) diffusion extracellular to periplasm
   octadecanoate (n-C18:0) [extracellular space] ⇌ octadecanoate (n-C18:0) [periplasm]

813. Octadecanoate transport via proton symport, periplasmatic
   H+ [periplasm] + octadecanoate (n-C18:0) [periplasm] → H+ [cytosol] + octadecanoate (n-C18:0) [cytosol]

814. O-Desmethylepigalantamine Glucuronide diffusion extracellular to periplasm
   O-Desmethylepigalantamine Glucuronide [extracellular space] ⇌ O-Desmethylepigalantamine Glucuronide [periplasm]

815. Glucuronate transport in via proton symport O-Desmethylepigalantamine Glucuronide, periplasmatic
   H+ [periplasm] + O-Desmethylepigalantamine Glucuronide [periplasm] → H+ [cytosol] + O-Desmethylepigalantamine Glucuronide [cytosol]

816. beta-glucuronidase reaction product export O-Desmethylepigalantamine, periplasmatic
   O-Desmethylepigalantamine [cytosol] → O-Desmethylepigalantamine [periplasm]

817. O-Desmethylepigalantamine diffusion extracellular to periplasm
   O-Desmethylepigalantamine [extracellular space] ⇌ O-Desmethylepigalantamine [periplasm]

818. O-Desmethylgalantamine Glucuronide diffusion extracellular to periplasm
   O-Desmethylgalantamine Glucuronide [extracellular space] ⇌ O-Desmethylgalantamine Glucuronide [periplasm]

819. Glucuronate transport in via proton symport O-Desmethylgalantamine Glucuronide, periplasmatic
   H+ [periplasm] + O-Desmethylgalantamine Glucuronide [periplasm] → H+ [cytosol] + O-Desmethylgalantamine Glucuronide [cytosol]

820. beta-glucuronidase reaction product export O-Desmethylgalantamine, periplasmatic
   O-Desmethylgalantamine [cytosol] → O-Desmethylgalantamine [periplasm]

821. O-Desmethylgalantamine diffusion extracellular to periplasm
   O-Desmethylgalantamine [extracellular space] ⇌ O-Desmethylgalantamine [periplasm]

822. Etravarine Monohydroxylated Glucuronide (M7) diffusion extracellular to periplasm
   Etravarine Monohydroxylated Glucuronide (M7) [extracellular space] ⇌ Etravarine Monohydroxylated Glucuronide (M7) [periplasm]

823. Glucuronate transport in via proton symport Etravarine Monohydroxylated Glucuronide (M7), periplasmatic
   H+ [periplasm] + Etravarine Monohydroxylated Glucuronide (M7) [periplasm] → H+ [cytosol] + Etravarine Monohydroxylated Glucuronide (M7) [cytosol]

824. beta-glucuronidase reaction product export Etravarine Monohydroxylated (M1  M2  M3), periplasmatic
   Etravarine Monohydroxylated (M1, M2, M3) [cytosol] → Etravarine Monohydroxylated (M1, M2, M3) [periplasm]

825. Etravarine Monohydroxylated (M1, M2, M3) diffusion extracellular to periplasm
   Etravarine Monohydroxylated (M1, M2, M3) [extracellular space] ⇌ Etravarine Monohydroxylated (M1, M2, M3) [periplasm]

826. Phenobarbital O-Glucuronide diffusion extracellular to periplasm
   Phenobarbital O-Glucuronide [extracellular space] ⇌ Phenobarbital O-Glucuronide [periplasm]

827. Glucuronate transport in via proton symport Phenobarbital O-Glucuronide, periplasmatic
   H+ [periplasm] + Phenobarbital O-Glucuronide [periplasm] → H+ [cytosol] + Phenobarbital O-Glucuronide [cytosol]

828. beta-glucuronidase reaction product export P-Hydroxyphenobarbital, periplasmatic
   P-Hydroxyphenobarbital [cytosol] → P-Hydroxyphenobarbital [periplasm]

829. P-Hydroxyphenobarbital diffusion extracellular to periplasm
   P-Hydroxyphenobarbital [extracellular space] ⇌ P-Hydroxyphenobarbital [periplasm]

830. phenylacetate diffusion extracellular to periplasm
   phenylacetate [extracellular space] ⇌ phenylacetate [periplasm]

831. phenylacetate transport in via proton symporter, periplasmatic
   H+ [periplasm] + phenylacetate [periplasm] ⇌ H+ [cytosol] + phenylacetate [cytosol]

832. Lead diffusion extracellular to periplasm
   Lead [extracellular space] ⇌ Lead [periplasm]

833. Lead (Pb+2) ABC transporter, periplasmatic
   ATP [cytosol] + H2O [cytosol] + Lead [cytosol] → ADP [cytosol] + H+ [cytosol] + Lead [periplasm] + phosphate [cytosol]

834. p-Cresol diffusion extracellular to periplasm
   p-Cresol [extracellular space] ⇌ p-Cresol [periplasm]

835. p-cresol transport via proton symport, periplasmatic
   H+ [periplasm] + p-Cresol [periplasm] ⇌ H+ [cytosol] + p-Cresol [cytosol]

836. Protoheme diffusion extracellular to periplasm
   Protoheme [extracellular space] ⇌ Protoheme [periplasm]

837. Heme transport via ABC system, periplasmatic
   ATP [cytosol] + H2O [cytosol] + Protoheme [periplasm] → ADP [cytosol] + H+ [cytosol] + Protoheme [cytosol] + phosphate [cytosol]

838. L-phenylalanine diffusion extracellular to periplasm
   L-phenylalanine [extracellular space] ⇌ L-phenylalanine [periplasm]

839. L-phenylalanine transport via proton symport, periplasmatic
   H+ [periplasm] + L-phenylalanine [periplasm] → H+ [cytosol] + L-phenylalanine [cytosol]

840. Transport of L-Phenylalanine  via Diffusion, periplasmatic
   L-phenylalanine [periplasm] ⇌ L-phenylalanine [cytosol]

841. 3-(3-Hydroxyphenyl)Propionate Glucuronide diffusion extracellular to periplasm
   3-(3-Hydroxyphenyl)Propionate Glucuronide [extracellular space] ⇌ 3-(3-Hydroxyphenyl)Propionate Glucuronide [periplasm]

842. Glucuronate transport in via proton symport 3-(3-Hydroxyphenyl)Propionate Glucuronide, periplasmatic
   H+ [periplasm] + 3-(3-Hydroxyphenyl)Propionate Glucuronide [periplasm] → H+ [cytosol] + 3-(3-Hydroxyphenyl)Propionate Glucuronide [cytosol]

843. beta-glucuronidase reaction product export 3-(3-hydroxyphenyl)propionate, periplasmatic
   p-hydroxyphenylpropionic acid [cytosol] → p-hydroxyphenylpropionic acid [periplasm]

844. p-hydroxyphenylpropionic acid diffusion extracellular to periplasm
   p-hydroxyphenylpropionic acid [extracellular space] ⇌ p-hydroxyphenylpropionic acid [periplasm]

845. Phenacetin Glucuronide diffusion extracellular to periplasm
   Phenacetin Glucuronide [extracellular space] ⇌ Phenacetin Glucuronide [periplasm]

846. Glucuronate transport in via proton symport Phenacetin Glucuronide, periplasmatic
   H+ [periplasm] + Phenacetin Glucuronide [periplasm] → H+ [cytosol] + Phenacetin Glucuronide [cytosol]

847. Pimelate diffusion extracellular to periplasm
   Pimelate [extracellular space] ⇌ Pimelate [periplasm]

848. pimelate transport via diffusion, reversible, periplasmatic
   Pimelate [periplasm] ⇌ Pimelate [cytosol]

849. phosphate transport via ABC system, periplasmatic
   ATP [cytosol] + H2O [cytosol] + phosphate [periplasm] → ADP [cytosol] + H+ [cytosol] + 2 phosphate [cytosol]

850. PIt6b irreversible, periplasmatic
   H+ [periplasm] + phosphate [periplasm] → H+ [cytosol] + phosphate [cytosol]

851. PIt7ir, periplasmatic
   3 Sodium [periplasm] + phosphate [periplasm] → 3 Sodium [cytosol] + phosphate [cytosol]

852. hydrogenphosphate diffusion extracellular to periplasm
   phosphate [extracellular space] ⇌ phosphate [periplasm]

853. (R)-Pantothenate diffusion extracellular to periplasm
   (R)-Pantothenate [extracellular space] ⇌ (R)-Pantothenate [periplasm]

854. Pantothenate sodium symporter, periplasmatic
   Sodium [periplasm] + (R)-Pantothenate [periplasm] → Sodium [cytosol] + (R)-Pantothenate [cytosol]

855. Propionate transport via proton symport reversible, periplasmatic
   H+ [cytosol] + Propionate [cytosol] ⇌ H+ [periplasm] + Propionate [periplasm]

856. propionate diffusion extracellular to periplasm
   Propionate [extracellular space] ⇌ Propionate [periplasm]

857. Diphosphate export via proton symport, periplasmatic
   H+ [cytosol] + Diphosphate [cytosol] → H+ [periplasm] + Diphosphate [periplasm]

858. Diphosphate diffusion extracellular to periplasm
   Diphosphate [extracellular space] ⇌ Diphosphate [periplasm]

859. Phenylpropanoate diffusion extracellular to periplasm
   Phenylpropanoate [extracellular space] ⇌ Phenylpropanoate [periplasm]

860. 3-phenylpropionate transport via proton symport, reversible, periplasmatic
   H+ [periplasm] + Phenylpropanoate [periplasm] ⇌ H+ [cytosol] + Phenylpropanoate [cytosol]

861. Probenecid Acyl Beta-D-Glucuronide diffusion extracellular to periplasm
   Probenecid Acyl Beta-D-Glucuronide [extracellular space] ⇌ Probenecid Acyl Beta-D-Glucuronide [periplasm]

862. Glucuronate transport in via proton symport Probenecid Acyl Beta-D-Glucuronide, periplasmatic
   H+ [periplasm] + Probenecid Acyl Beta-D-Glucuronide [periplasm] → H+ [cytosol] + Probenecid Acyl Beta-D-Glucuronide [cytosol]

863. beta-glucuronidase reaction product export Probenecid, periplasmatic
   Probenecid [cytosol] → Probenecid [periplasm]

864. Probenecid diffusion extracellular to periplasm
   Probenecid [extracellular space] ⇌ Probenecid [periplasm]

865. Prontosil Glucuronide diffusion extracellular to periplasm
   Prontosil Glucuronide [extracellular space] ⇌ Prontosil Glucuronide [periplasm]

866. Glucuronate transport in via proton symport Prontosil Glucuronide, periplasmatic
   H+ [periplasm] + Prontosil Glucuronide [periplasm] → H+ [cytosol] + Prontosil Glucuronide [cytosol]

867. beta-glucuronidase reaction product export Prontosil, periplasmatic
   Prontosil [cytosol] → Prontosil [periplasm]

868. Prontosil diffusion extracellular to periplasm
   Prontosil [extracellular space] ⇌ Prontosil [periplasm]

869. Propranolol Glucuronide diffusion extracellular to periplasm
   Propranolol Glucuronide [extracellular space] ⇌ Propranolol Glucuronide [periplasm]

870. Glucuronate transport in via proton symport Propranolol Glucuronide, periplasmatic
   H+ [periplasm] + Propranolol Glucuronide [periplasm] → H+ [cytosol] + Propranolol Glucuronide [cytosol]

871. beta-glucuronidase reaction product export Propranolol, periplasmatic
   Propranolol [cytosol] → Propranolol [periplasm]

872. Propranolol diffusion extracellular to periplasm
   Propranolol [extracellular space] ⇌ Propranolol [periplasm]

873. L-proline diffusion extracellular to periplasm
   L-proline [extracellular space] ⇌ L-proline [periplasm]

874. Transport of Proline via Pat4, periplasmatic
   L-proline [periplasm] ⇌ L-proline [cytosol]

875. L-proline transport via ABC system, periplasmatic
   ATP [cytosol] + H2O [cytosol] + L-proline [periplasm] → ADP [cytosol] + H+ [cytosol] + phosphate [cytosol] + L-proline [cytosol]

876. L proline transport in via proton symport, periplasmatic
   H+ [periplasm] + L-proline [periplasm] → H+ [cytosol] + L-proline [cytosol]

877. Na+/Proline-L Symporter, periplasmatic
   Sodium [periplasm] + L-proline [periplasm] → Sodium [cytosol] + L-proline [cytosol]

878. Paroxetine Mii Glucuronide diffusion extracellular to periplasm
   Paroxetine Mii Glucuronide [extracellular space] ⇌ Paroxetine Mii Glucuronide [periplasm]

879. Glucuronate transport in via proton symport Paroxetine Mii Glucuronide, periplasmatic
   H+ [periplasm] + Paroxetine Mii Glucuronide [periplasm] → H+ [cytosol] + Paroxetine Mii Glucuronide [cytosol]

880. beta-glucuronidase reaction product export Paroxetine Mii, periplasmatic
   Paroxetine Mii [cytosol] → Paroxetine Mii [periplasm]

881. Paroxetine Mii diffusion extracellular to periplasm
   Paroxetine Mii [extracellular space] ⇌ Paroxetine Mii [periplasm]

882. Paroxetine Mi Glucuronide diffusion extracellular to periplasm
   Paroxetine Mi Glucuronide [extracellular space] ⇌ Paroxetine Mi Glucuronide [periplasm]

883. Glucuronate transport in via proton symport Paroxetine Mi Glucuronide, periplasmatic
   H+ [periplasm] + Paroxetine Mi Glucuronide [periplasm] → H+ [cytosol] + Paroxetine Mi Glucuronide [cytosol]

884. beta-glucuronidase reaction product export Paroxetine Mi, periplasmatic
   Paroxetine Mi [cytosol] → Paroxetine Mi [periplasm]

885. Paroxetine Mi diffusion extracellular to periplasm
   Paroxetine Mi [extracellular space] ⇌ Paroxetine Mi [periplasm]

886. pitavastatin-glucuronide diffusion extracellular to periplasm
   pitavastatin-glucuronide [extracellular space] ⇌ pitavastatin-glucuronide [periplasm]

887. Glucuronate transport in via proton symport pitavastatin-glucuronide, periplasmatic
   H+ [periplasm] + pitavastatin-glucuronide [periplasm] → H+ [cytosol] + pitavastatin-glucuronide [cytosol]

888. beta-glucuronidase reaction product export pitavastatin, periplasmatic
   pitavastatin [cytosol] → pitavastatin [periplasm]

889. pitavastatin diffusion extracellular to periplasm
   pitavastatin [extracellular space] ⇌ pitavastatin [periplasm]

890. pravastatin glucuronide diffusion extracellular to periplasm
   pravastatin glucuronide [extracellular space] ⇌ pravastatin glucuronide [periplasm]

891. Glucuronate transport in via proton symport pravastatin glucuronide, periplasmatic
   H+ [periplasm] + pravastatin glucuronide [periplasm] → H+ [cytosol] + pravastatin glucuronide [cytosol]

892. beta-glucuronidase reaction product export pravastatin, periplasmatic
   pravastatin [cytosol] → pravastatin [periplasm]

893. pravastatin diffusion extracellular to periplasm
   pravastatin [extracellular space] ⇌ pravastatin [periplasm]

894. Pyridoxamine diffusion extracellular to periplasm
   Pyridoxamine [extracellular space] ⇌ Pyridoxamine [periplasm]

895. Pyridoxamine transport via ECF transporter, periplasmatic
   ATP [cytosol] + H2O [cytosol] + Pyridoxamine [periplasm] → ADP [cytosol] + H+ [cytosol] + phosphate [cytosol] + Pyridoxamine [cytosol]

896. Pyridoxine diffusion extracellular to periplasm
   Pyridoxine [extracellular space] ⇌ Pyridoxine [periplasm]

897. Pyridoxine transport via ECF transporter, periplasmatic
   ATP [cytosol] + H2O [cytosol] + Pyridoxine [periplasm] → ADP [cytosol] + H+ [cytosol] + phosphate [cytosol] + Pyridoxine [cytosol]

898. Pyridoxal diffusion extracellular to periplasm
   Pyridoxal [extracellular space] ⇌ Pyridoxal [periplasm]

899. Pyridoxal transport via ECF transporter, periplasmatic
   ATP [cytosol] + H2O [cytosol] + Pyridoxal [periplasm] → ADP [cytosol] + H+ [cytosol] + phosphate [cytosol] + Pyridoxal [cytosol]

900. Ubiquinone-8 diffusion extracellular to periplasm
   Ubiquinone-8 [extracellular space] ⇌ Ubiquinone-8 [periplasm]

901. Lactam N-Glucuronide Of R406 diffusion extracellular to periplasm
   Lactam N-Glucuronide Of R406 [extracellular space] ⇌ Lactam N-Glucuronide Of R406 [periplasm]

902. Glucuronate transport in via proton symport Lactam N-Glucuronide Of R406, periplasmatic
   H+ [periplasm] + Lactam N-Glucuronide Of R406 [periplasm] → H+ [cytosol] + Lactam N-Glucuronide Of R406 [cytosol]

903. beta-glucuronidase reaction product export R406, periplasmatic
   R406 [cytosol] → R406 [periplasm]

904. R406 diffusion extracellular to periplasm
   R406 [extracellular space] ⇌ R406 [periplasm]

905. Glucuronide R529 diffusion extracellular to periplasm
   Glucuronide R529 [extracellular space] ⇌ Glucuronide R529 [periplasm]

906. Glucuronate transport in via proton symport Glucuronide R529, periplasmatic
   H+ [periplasm] + Glucuronide R529 [periplasm] → H+ [cytosol] + Glucuronide R529 [cytosol]

907. beta-glucuronidase reaction product export R529, periplasmatic
   R529 [cytosol] → R529 [periplasm]

908. R529 diffusion extracellular to periplasm
   R529 [extracellular space] ⇌ R529 [periplasm]

909. R788 (Fostamatinib) diffusion extracellular to periplasm
   R788 (Fostamatinib) [extracellular space] ⇌ R788 (Fostamatinib) [periplasm]

910. regorafenib-N-?î?Ö-glucuronide diffusion extracellular to periplasm
   regorafenib-N-ß-glucuronide [extracellular space] ⇌ regorafenib-N-ß-glucuronide [periplasm]

911. Glucuronate transport in via proton symport regorafenib-glucuronide, periplasmatic
   H+ [periplasm] + regorafenib-N-ß-glucuronide [periplasm] → H+ [cytosol] + regorafenib-N-ß-glucuronide [cytosol]

912. beta-glucuronidase reaction product export regorafenib, periplasmatic
   Regorafenib [cytosol] → Regorafenib [periplasm]

913. Regorafenib diffusion extracellular to periplasm
   Regorafenib [extracellular space] ⇌ Regorafenib [periplasm]

914. Repaglinide Acyl-Beta-D-Glucuronide diffusion extracellular to periplasm
   Repaglinide Acyl-Beta-D-Glucuronide [extracellular space] ⇌ Repaglinide Acyl-Beta-D-Glucuronide [periplasm]

915. Glucuronate transport in via proton symport Repaglinide Acyl-Beta-D-Glucuronide, periplasmatic
   H+ [periplasm] + Repaglinide Acyl-Beta-D-Glucuronide [periplasm] → H+ [cytosol] + Repaglinide Acyl-Beta-D-Glucuronide [cytosol]

916. beta-glucuronidase reaction product export Repaglinide, periplasmatic
   Repaglinide [cytosol] → Repaglinide [periplasm]

917. Repaglinide diffusion extracellular to periplasm
   Repaglinide [extracellular space] ⇌ Repaglinide [periplasm]

918. Riboflavin diffusion extracellular to periplasm
   Riboflavin [extracellular space] ⇌ Riboflavin [periplasm]

919. riboflavin transport in via proton symport reversible, periplasmatic
   H+ [periplasm] + Riboflavin [periplasm] ⇌ H+ [cytosol] + Riboflavin [cytosol]

920. D-ribose diffusion extracellular to periplasm
   D-ribose [extracellular space] ⇌ D-ribose [periplasm]

921. D-ribose transport via ABC system, periplasmatic, EC 3.6.3.17
   ATP [cytosol] + H2O [cytosol] + D-ribose [periplasm] → ADP [cytosol] + H+ [cytosol] + phosphate [cytosol] + D-ribose [cytosol]

922. D-ribose transport out via ABC system, periplasmatic
   ATP [cytosol] + H2O [cytosol] + D-ribose [cytosol] → ADP [cytosol] + H+ [cytosol] + phosphate [cytosol] + D-ribose [periplasm]

923. L-Rhamnose diffusion extracellular to periplasm
   L-Rhamnose [extracellular space] ⇌ L-Rhamnose [periplasm]

924. L-rhamnose transport via proton symport, periplasmatic
   H+ [periplasm] + L-Rhamnose [periplasm] ⇌ H+ [cytosol] + L-Rhamnose [cytosol]

925. SKF 104557 Carbamyl Glucuronide diffusion extracellular to periplasm
   SKF 104557 Carbamyl Glucuronide [extracellular space] ⇌ SKF 104557 Carbamyl Glucuronide [periplasm]